One subsystem of Path2Models BMID000000142578, a genome-scale metabolic model of Desulfovibrio vulgaris (strain RCH1): 7 reactions and 7 genes.
The model assigns no subsystems; reactions are grouped by the KEGG pathway of their KEGG reaction, so a group may be only a fragment of its pathway. Arrows are two-way because the pipeline did not curate directions.

1. ATP:glycerone phosphotransferase, EC 2.7.1.29
   H(+) + ADP + glycerone phosphate <=> ATP + glycerone  (intracellular)
   Genes: Deval_0905 or Deval_0906
   KEGG R01011

2. acyl-CoA:1-acyl-sn-glycerol-3-phosphate 2-O-acyltransferase, EC 2.3.1.51
   a 1,2-diacylglycerol-3-phosphate + CoA <=> 1-acyl-sn-glycerol 3-phosphate + acyl-CoA  (intracellular)
   Genes: Deval_1604
   KEGG R02241

3. acyl-CoA:sn-glycerol-3-phosphate 1-O-acyltransferase, EC 2.3.1.15
   CoA + 1-acyl-sn-glycerol 3-phosphate <=> acyl-CoA + sn-glycerol 3-phosphate(2-)  (intracellular)
   Genes: Deval_1116 or Deval_2966
   KEGG R00851

4. ATP:glycerol 3-phosphotransferase, EC 2.7.1.30
   H(+) + sn-glycerol 3-phosphate(2-) + ADP <=> ATP + alditol  (intracellular)
   Genes: Deval_2893
   KEGG R00847

5. sn-glycerol-3-phosphate phosphohydrolase, EC 3.1.3.21
   H2O + sn-glycerol 3-phosphate(2-) <=> alditol + phosphate  (intracellular)
   Genes: Deval_2893
   KEGG R00841

6. ATP:1,2-diacylglycerol 3-phosphotransferase, EC 2.7.1.107
   H(+) + a 1,2-diacylglycerol-3-phosphate + ADP <=> ATP + 1,2-diacyl-sn-glycerol  (intracellular)
   Genes: Deval_0018
   KEGG R02240

7. 1,2-diacyl-sn-glycerol 3-phosphate phosphohydrolase, EC 3.1.3.4, 3.1.3.81
   1,2-diacyl-sn-glycerol + phosphate <=> a 1,2-diacylglycerol-3-phosphate + H2O  (intracellular)
   Genes: Deval_0018
   KEGG R02239

Subsystem: Glycerolipid metabolism